The Consensus Genome-Scale Metabolic Model of Yeast (SysBioChalmers/overflow): Inositol phosphate metabolism (part 2 of 2)
Organism: an organism or community that the file does not name
200 reactions and 22 genes.

- H2O + 1-phosphatidyl-1D-myo-inositol 3-phosphate (1-16:0, 2-16:1) => 1-phosphatidyl-1D-myo-inositol (1-16:0, 2-16:1) + phosphate in the cell envelope. PI 3-P phosphatase (1-16:0, 2-16:1), cell envelope (EC 3.1.3.-, 3.1.3.36), encoded by COBRAProtein726 or COBRAProtein798. PMID 22345606.
- ATP + 1-phosphatidyl-1D-myo-inositol (1-16:0, 2-16:1) => H+ + ADP + 1-phosphatidyl-1D-myo-inositol 4-phosphate (1-16:0, 2-16:1) in the cell envelope. phosphatidylinositol 4-kinase (1-16:0, 2-16:1), cell envelope (EC 2.7.1.67), encoded by COBRAProtein470 or COBRAProtein629. PMID 22345606.
- ATP + 1-phosphatidyl-1D-myo-inositol 4-phosphate (1-16:0, 2-16:1) => H+ + ADP + 1-phosphatidyl-1D-myo-inositol 4,5-bisphosphate (1-16:0, 2-16:1) in the cell envelope. PI 4-P 5-kinase (1-16:0, 2-16:1), cell envelope (EC 2.7.1.68), encoded by COBRAProtein183. PMID 22345606.
- 1-phosphatidyl-1D-myo-inositol 4,5-bisphosphate (1-16:0, 2-16:1) + H2O => 1-phosphatidyl-1D-myo-inositol 4-phosphate (1-16:0, 2-16:1) + phosphate in the cell envelope. PI 4,5-P2 phosphatase (1-16:0, 2-16:1), cell envelope (EC 3.1.3.-, 3.1.3.36), encoded by COBRAProtein429 or COBRAProtein726 or COBRAProtein798. PMID 22345606.
- 1-phosphatidyl-1D-myo-inositol 4-phosphate (1-16:0, 2-16:1) + H2O => 1-phosphatidyl-1D-myo-inositol (1-16:0, 2-16:1) + phosphate in the cell envelope. PI 4-P phosphatase (1-16:0, 2-16:1), cell envelope (EC 3.1.3.-, 3.1.3.36), encoded by COBRAProtein726 or COBRAProtein798. PMID 22345606.
- H2O + 1-phosphatidyl-1D-myo-inositol 3,5-bisphosphate (1-16:1, 2-16:1) => phosphate + 1-phosphatidyl-1D-myo-inositol 3-phosphate (1-16:1, 2-16:1) in the cell envelope. PI 3,5-P2 phosphatase (1-16:1, 2-16:1), cell envelope (EC 3.1.3.-, 3.1.3.36), encoded by COBRAProtein726 or COBRAProtein798. PMID 22345606.
- H2O + 1-phosphatidyl-1D-myo-inositol 3-phosphate (1-16:1, 2-16:1) => 1-phosphatidyl-1D-myo-inositol (1-16:1, 2-16:1) + phosphate in the cell envelope. PI 3-P phosphatase (1-16:1, 2-16:1), cell envelope (EC 3.1.3.-, 3.1.3.36), encoded by COBRAProtein726 or COBRAProtein798. PMID 22345606.
- ATP + 1-phosphatidyl-1D-myo-inositol (1-16:1, 2-16:1) => H+ + ADP + 1-phosphatidyl-1D-myo-inositol 4-phosphate (1-16:1, 2-16:1) in the cell envelope. phosphatidylinositol 4-kinase (1-16:1, 2-16:1), cell envelope (EC 2.7.1.67), encoded by COBRAProtein470 or COBRAProtein629. PMID 22345606.
- ATP + 1-phosphatidyl-1D-myo-inositol 4-phosphate (1-16:1, 2-16:1) => H+ + ADP + 1-phosphatidyl-1D-myo-inositol 4,5-bisphosphate (1-16:1, 2-16:1) in the cell envelope. PI 4-P 5-kinase (1-16:1, 2-16:1), cell envelope (EC 2.7.1.68), encoded by COBRAProtein183. PMID 22345606.
- 1-phosphatidyl-1D-myo-inositol 4,5-bisphosphate (1-16:1, 2-16:1) + H2O => 1-phosphatidyl-1D-myo-inositol 4-phosphate (1-16:1, 2-16:1) + phosphate in the cell envelope. PI 4,5-P2 phosphatase (1-16:1, 2-16:1), cell envelope (EC 3.1.3.-, 3.1.3.36), encoded by COBRAProtein429 or COBRAProtein726 or COBRAProtein798. PMID 22345606.
- 1-phosphatidyl-1D-myo-inositol 4-phosphate (1-16:1, 2-16:1) + H2O => 1-phosphatidyl-1D-myo-inositol (1-16:1, 2-16:1) + phosphate in the cell envelope. PI 4-P phosphatase (1-16:1, 2-16:1), cell envelope (EC 3.1.3.-, 3.1.3.36), encoded by COBRAProtein726 or COBRAProtein798. PMID 22345606.
- H2O + 1-phosphatidyl-1D-myo-inositol 3,5-bisphosphate (1-18:0, 2-16:1) => phosphate + 1-phosphatidyl-1D-myo-inositol 3-phosphate (1-18:0, 2-16:1) in the cell envelope. PI 3,5-P2 phosphatase (1-18:0, 2-16:1), cell envelope (EC 3.1.3.-, 3.1.3.36), encoded by COBRAProtein726 or COBRAProtein798. PMID 22345606.
- H2O + 1-phosphatidyl-1D-myo-inositol 3-phosphate (1-18:0, 2-16:1) => 1-phosphatidyl-1D-myo-inositol (1-18:0, 2-16:1) + phosphate in the cell envelope. PI 3-P phosphatase (1-18:0, 2-16:1), cell envelope (EC 3.1.3.-, 3.1.3.36), encoded by COBRAProtein726 or COBRAProtein798. PMID 22345606.
- ATP + 1-phosphatidyl-1D-myo-inositol (1-18:0, 2-16:1) => H+ + ADP + 1-phosphatidyl-1D-myo-inositol 4-phosphate (1-18:0, 2-16:1) in the cell envelope. phosphatidylinositol 4-kinase (1-18:0, 2-16:1), cell envelope (EC 2.7.1.67), encoded by COBRAProtein470 or COBRAProtein629. PMID 22345606.
- ATP + 1-phosphatidyl-1D-myo-inositol 4-phosphate (1-18:0, 2-16:1) => H+ + ADP + 1-phosphatidyl-1D-myo-inositol 4,5-bisphosphate (1-18:0, 2-16:1) in the cell envelope. PI 4-P 5-kinase (1-18:0, 2-16:1), cell envelope (EC 2.7.1.68), encoded by COBRAProtein183. PMID 22345606.
- 1-phosphatidyl-1D-myo-inositol 4,5-bisphosphate (1-18:0, 2-16:1) + H2O => 1-phosphatidyl-1D-myo-inositol 4-phosphate (1-18:0, 2-16:1) + phosphate in the cell envelope. PI 4,5-P2 phosphatase (1-18:0, 2-16:1), cell envelope (EC 3.1.3.-, 3.1.3.36), encoded by COBRAProtein429 or COBRAProtein726 or COBRAProtein798. PMID 22345606.
- 1-phosphatidyl-1D-myo-inositol 4-phosphate (1-18:0, 2-16:1) + H2O => 1-phosphatidyl-1D-myo-inositol (1-18:0, 2-16:1) + phosphate in the cell envelope. PI 4-P phosphatase (1-18:0, 2-16:1), cell envelope (EC 3.1.3.-, 3.1.3.36), encoded by COBRAProtein726 or COBRAProtein798. PMID 22345606.
- H2O + 1-phosphatidyl-1D-myo-inositol 3,5-bisphosphate (1-18:1, 2-16:1) => phosphate + 1-phosphatidyl-1D-myo-inositol 3-phosphate (1-18:1, 2-16:1) in the cell envelope. PI 3,5-P2 phosphatase (1-18:1, 2-16:1), cell envelope (EC 3.1.3.-, 3.1.3.36), encoded by COBRAProtein726 or COBRAProtein798. PMID 22345606.
- H2O + 1-phosphatidyl-1D-myo-inositol 3-phosphate (1-18:1, 2-16:1) => 1-phosphatidyl-1D-myo-inositol (1-18:1, 2-16:1) + phosphate in the cell envelope. PI 3-P phosphatase (1-18:1, 2-16:1), cell envelope (EC 3.1.3.-, 3.1.3.36), encoded by COBRAProtein726 or COBRAProtein798. PMID 22345606.
- ATP + 1-phosphatidyl-1D-myo-inositol (1-18:1, 2-16:1) => H+ + ADP + 1-phosphatidyl-1D-myo-inositol 4-phosphate (1-18:1, 2-16:1) in the cell envelope. phosphatidylinositol 4-kinase (1-18:1, 2-16:1), cell envelope (EC 2.7.1.67), encoded by COBRAProtein470 or COBRAProtein629. PMID 22345606.
- ATP + 1-phosphatidyl-1D-myo-inositol 4-phosphate (1-18:1, 2-16:1) => H+ + ADP + 1-phosphatidyl-1D-myo-inositol 4,5-bisphosphate (1-18:1, 2-16:1) in the cell envelope. PI 4-P 5-kinase (1-18:1, 2-16:1), cell envelope (EC 2.7.1.68), encoded by COBRAProtein183. PMID 22345606.
- 1-phosphatidyl-1D-myo-inositol 4,5-bisphosphate (1-18:1, 2-16:1) + H2O => 1-phosphatidyl-1D-myo-inositol 4-phosphate (1-18:1, 2-16:1) + phosphate in the cell envelope. PI 4,5-P2 phosphatase (1-18:1, 2-16:1), cell envelope (EC 3.1.3.-, 3.1.3.36), encoded by COBRAProtein429 or COBRAProtein726 or COBRAProtein798. PMID 22345606.
- 1-phosphatidyl-1D-myo-inositol 4-phosphate (1-18:1, 2-16:1) + H2O => 1-phosphatidyl-1D-myo-inositol (1-18:1, 2-16:1) + phosphate in the cell envelope. PI 4-P phosphatase (1-18:1, 2-16:1), cell envelope (EC 3.1.3.-, 3.1.3.36), encoded by COBRAProtein726 or COBRAProtein798. PMID 22345606.
- H2O + 1-phosphatidyl-1D-myo-inositol 3,5-bisphosphate (1-16:0, 2-18:1) => phosphate + 1-phosphatidyl-1D-myo-inositol 3-phosphate (1-16:0, 2-18:1) in the cell envelope. PI 3,5-P2 phosphatase (1-16:0, 2-18:1), cell envelope (EC 3.1.3.-, 3.1.3.36), encoded by COBRAProtein726 or COBRAProtein798. PMID 22345606.
- H2O + 1-phosphatidyl-1D-myo-inositol 3-phosphate (1-16:0, 2-18:1) => 1-phosphatidyl-1D-myo-inositol (1-16:0, 2-18:1) + phosphate in the cell envelope. PI 3-P phosphatase (1-16:0, 2-18:1), cell envelope (EC 3.1.3.-, 3.1.3.36), encoded by COBRAProtein726 or COBRAProtein798. PMID 22345606.
- ATP + 1-phosphatidyl-1D-myo-inositol (1-16:0, 2-18:1) => H+ + ADP + 1-phosphatidyl-1D-myo-inositol 4-phosphate (1-16:0, 2-18:1) in the cell envelope. phosphatidylinositol 4-kinase (1-16:0, 2-18:1), cell envelope (EC 2.7.1.67), encoded by COBRAProtein470 or COBRAProtein629. PMID 22345606.
- ATP + 1-phosphatidyl-1D-myo-inositol 4-phosphate (1-16:0, 2-18:1) => H+ + ADP + 1-phosphatidyl-1D-myo-inositol 4,5-bisphosphate (1-16:0, 2-18:1) in the cell envelope. PI 4-P 5-kinase (1-16:0, 2-18:1), cell envelope (EC 2.7.1.68), encoded by COBRAProtein183. PMID 22345606.
- 1-phosphatidyl-1D-myo-inositol 4,5-bisphosphate (1-16:0, 2-18:1) + H2O => 1-phosphatidyl-1D-myo-inositol 4-phosphate (1-16:0, 2-18:1) + phosphate in the cell envelope. PI 4,5-P2 phosphatase (1-16:0, 2-18:1), cell envelope (EC 3.1.3.-, 3.1.3.36), encoded by COBRAProtein429 or COBRAProtein726 or COBRAProtein798. PMID 22345606.
- 1-phosphatidyl-1D-myo-inositol 4-phosphate (1-16:0, 2-18:1) + H2O => 1-phosphatidyl-1D-myo-inositol (1-16:0, 2-18:1) + phosphate in the cell envelope. PI 4-P phosphatase (1-16:0, 2-18:1), cell envelope (EC 3.1.3.-, 3.1.3.36), encoded by COBRAProtein726 or COBRAProtein798. PMID 22345606.
- H2O + 1-phosphatidyl-1D-myo-inositol 3,5-bisphosphate (1-16:1, 2-18:1) => phosphate + 1-phosphatidyl-1D-myo-inositol 3-phosphate (1-16:1, 2-18:1) in the cell envelope. PI 3,5-P2 phosphatase (1-16:1, 2-18:1), cell envelope (EC 3.1.3.-, 3.1.3.36), encoded by COBRAProtein726 or COBRAProtein798. PMID 22345606.
- H2O + 1-phosphatidyl-1D-myo-inositol 3-phosphate (1-16:1, 2-18:1) => 1-phosphatidyl-1D-myo-inositol (1-16:1, 2-18:1) + phosphate in the cell envelope. PI 3-P phosphatase (1-16:1, 2-18:1), cell envelope (EC 3.1.3.-, 3.1.3.36), encoded by COBRAProtein726 or COBRAProtein798. PMID 22345606.
- ATP + 1-phosphatidyl-1D-myo-inositol (1-16:1, 2-18:1) => H+ + ADP + 1-phosphatidyl-1D-myo-inositol 4-phosphate (1-16:1, 2-18:1) in the cell envelope. phosphatidylinositol 4-kinase (1-16:1, 2-18:1), cell envelope (EC 2.7.1.67), encoded by COBRAProtein470 or COBRAProtein629. PMID 22345606.
- ATP + 1-phosphatidyl-1D-myo-inositol 4-phosphate (1-16:1, 2-18:1) => H+ + ADP + 1-phosphatidyl-1D-myo-inositol 4,5-bisphosphate (1-16:1, 2-18:1) in the cell envelope. PI 4-P 5-kinase (1-16:1, 2-18:1), cell envelope (EC 2.7.1.68), encoded by COBRAProtein183. PMID 22345606.
- 1-phosphatidyl-1D-myo-inositol 4,5-bisphosphate (1-16:1, 2-18:1) + H2O => 1-phosphatidyl-1D-myo-inositol 4-phosphate (1-16:1, 2-18:1) + phosphate in the cell envelope. PI 4,5-P2 phosphatase (1-16:1, 2-18:1), cell envelope (EC 3.1.3.-, 3.1.3.36), encoded by COBRAProtein429 or COBRAProtein726 or COBRAProtein798. PMID 22345606.
- 1-phosphatidyl-1D-myo-inositol 4-phosphate (1-16:1, 2-18:1) + H2O => 1-phosphatidyl-1D-myo-inositol (1-16:1, 2-18:1) + phosphate in the cell envelope. PI 4-P phosphatase (1-16:1, 2-18:1), cell envelope (EC 3.1.3.-, 3.1.3.36), encoded by COBRAProtein726 or COBRAProtein798. PMID 22345606.
- H2O + 1-phosphatidyl-1D-myo-inositol 3,5-bisphosphate (1-18:0, 2-18:1) => phosphate + 1-phosphatidyl-1D-myo-inositol 3-phosphate (1-18:0, 2-18:1) in the cell envelope. PI 3,5-P2 phosphatase (1-18:0, 2-18:1), cell envelope (EC 3.1.3.-, 3.1.3.36), encoded by COBRAProtein726 or COBRAProtein798. PMID 22345606.
- H2O + 1-phosphatidyl-1D-myo-inositol 3-phosphate (1-18:0, 2-18:1) => 1-phosphatidyl-1D-myo-inositol (1-18:0, 2-18:1) + phosphate in the cell envelope. PI 3-P phosphatase (1-18:0, 2-18:1), cell envelope (EC 3.1.3.-, 3.1.3.36), encoded by COBRAProtein726 or COBRAProtein798. PMID 22345606.
- ATP + 1-phosphatidyl-1D-myo-inositol (1-18:0, 2-18:1) => H+ + ADP + 1-phosphatidyl-1D-myo-inositol 4-phosphate (1-18:0, 2-18:1) in the cell envelope. phosphatidylinositol 4-kinase (1-18:0, 2-18:1), cell envelope (EC 2.7.1.67), encoded by COBRAProtein470 or COBRAProtein629. PMID 22345606.
- ATP + 1-phosphatidyl-1D-myo-inositol 4-phosphate (1-18:0, 2-18:1) => H+ + ADP + 1-phosphatidyl-1D-myo-inositol 4,5-bisphosphate (1-18:0, 2-18:1) in the cell envelope. PI 4-P 5-kinase (1-18:0, 2-18:1), cell envelope (EC 2.7.1.68), encoded by COBRAProtein183. PMID 22345606.
- 1-phosphatidyl-1D-myo-inositol 4,5-bisphosphate (1-18:0, 2-18:1) + H2O => 1-phosphatidyl-1D-myo-inositol 4-phosphate (1-18:0, 2-18:1) + phosphate in the cell envelope. PI 4,5-P2 phosphatase (1-18:0, 2-18:1), cell envelope (EC 3.1.3.-, 3.1.3.36), encoded by COBRAProtein429 or COBRAProtein726 or COBRAProtein798. PMID 22345606.
- 1-phosphatidyl-1D-myo-inositol 4-phosphate (1-18:0, 2-18:1) + H2O => 1-phosphatidyl-1D-myo-inositol (1-18:0, 2-18:1) + phosphate in the cell envelope. PI 4-P phosphatase (1-18:0, 2-18:1), cell envelope (EC 3.1.3.-, 3.1.3.36), encoded by COBRAProtein726 or COBRAProtein798. PMID 22345606.
- H2O + 1-phosphatidyl-1D-myo-inositol 3,5-bisphosphate (1-18:1, 2-18:1) => phosphate + 1-phosphatidyl-1D-myo-inositol 3-phosphate (1-18:1, 2-18:1) in the cell envelope. PI 3,5-P2 phosphatase (1-18:1, 2-18:1), cell envelope (EC 3.1.3.-, 3.1.3.36), encoded by COBRAProtein726 or COBRAProtein798. PMID 22345606.
- H2O + 1-phosphatidyl-1D-myo-inositol 3-phosphate (1-18:1, 2-18:1) => 1-phosphatidyl-1D-myo-inositol (1-18:1, 2-18:1) + phosphate in the cell envelope. PI 3-P phosphatase (1-18:1, 2-18:1), cell envelope (EC 3.1.3.-, 3.1.3.36), encoded by COBRAProtein726 or COBRAProtein798. PMID 22345606.
- ATP + 1-phosphatidyl-1D-myo-inositol (1-18:1, 2-18:1) => H+ + ADP + 1-phosphatidyl-1D-myo-inositol 4-phosphate (1-18:1, 2-18:1) in the cell envelope. phosphatidylinositol 4-kinase (1-18:1, 2-18:1), cell envelope (EC 2.7.1.67), encoded by COBRAProtein470 or COBRAProtein629. PMID 22345606.
- ATP + 1-phosphatidyl-1D-myo-inositol 4-phosphate (1-18:1, 2-18:1) => H+ + ADP + 1-phosphatidyl-1D-myo-inositol 4,5-bisphosphate (1-18:1, 2-18:1) in the cell envelope. PI 4-P 5-kinase (1-18:1, 2-18:1), cell envelope (EC 2.7.1.68), encoded by COBRAProtein183. PMID 22345606.
- 1-phosphatidyl-1D-myo-inositol 4,5-bisphosphate (1-18:1, 2-18:1) + H2O => 1-phosphatidyl-1D-myo-inositol 4-phosphate (1-18:1, 2-18:1) + phosphate in the cell envelope. PI 4,5-P2 phosphatase (1-18:1, 2-18:1), cell envelope (EC 3.1.3.-, 3.1.3.36), encoded by COBRAProtein429 or COBRAProtein726 or COBRAProtein798. PMID 22345606.
- 1-phosphatidyl-1D-myo-inositol 4-phosphate (1-18:1, 2-18:1) + H2O => 1-phosphatidyl-1D-myo-inositol (1-18:1, 2-18:1) + phosphate in the cell envelope. PI 4-P phosphatase (1-18:1, 2-18:1), cell envelope (EC 3.1.3.-, 3.1.3.36), encoded by COBRAProtein726 or COBRAProtein798. PMID 22345606.
- H2O + 1-phosphatidyl-1D-myo-inositol 3,5-bisphosphate (1-16:0, 2-16:1) => phosphate + 1-phosphatidyl-1D-myo-inositol 3-phosphate (1-16:0, 2-16:1) in the cytoplasm. PI 3,5-P2 phosphatase (1-16:0, 2-16:1), cytoplasm (EC 3.1.3.-, 3.1.3.36), encoded by COBRAProtein726 or COBRAProtein798. PMID 22345606.
- H2O + 1-phosphatidyl-1D-myo-inositol 3-phosphate (1-16:0, 2-16:1) => phosphate + 1-phosphatidyl-1D-myo-inositol (1-16:0, 2-16:1) in the cytoplasm. PI 3-P phosphatase (1-16:0, 2-16:1), cytoplasm (EC 3.1.3.-, 3.1.3.36, 3.1.3.64), encoded by COBRAProtein506 or COBRAProtein726 or COBRAProtein798. PMID 22345606.
- H2O + 1-phosphatidyl-1D-myo-inositol 3,5-bisphosphate (1-16:1, 2-16:1) => phosphate + 1-phosphatidyl-1D-myo-inositol 3-phosphate (1-16:1, 2-16:1) in the cytoplasm. PI 3,5-P2 phosphatase (1-16:1, 2-16:1), cytoplasm (EC 3.1.3.-, 3.1.3.36), encoded by COBRAProtein726 or COBRAProtein798. PMID 22345606.
- H2O + 1-phosphatidyl-1D-myo-inositol 3-phosphate (1-16:1, 2-16:1) => phosphate + 1-phosphatidyl-1D-myo-inositol (1-16:1, 2-16:1) in the cytoplasm. PI 3-P phosphatase (1-16:1, 2-16:1), cytoplasm (EC 3.1.3.-, 3.1.3.36, 3.1.3.64), encoded by COBRAProtein506 or COBRAProtein726 or COBRAProtein798. PMID 22345606.
- H2O + 1-phosphatidyl-1D-myo-inositol 3,5-bisphosphate (1-18:0, 2-16:1) => phosphate + 1-phosphatidyl-1D-myo-inositol 3-phosphate (1-18:0, 2-16:1) in the cytoplasm. PI 3,5-P2 phosphatase (1-18:0, 2-16:1), cytoplasm (EC 3.1.3.-, 3.1.3.36), encoded by COBRAProtein726 or COBRAProtein798. PMID 22345606.
- H2O + 1-phosphatidyl-1D-myo-inositol 3-phosphate (1-18:0, 2-16:1) => phosphate + 1-phosphatidyl-1D-myo-inositol (1-18:0, 2-16:1) in the cytoplasm. PI 3-P phosphatase (1-18:0, 2-16:1), cytoplasm (EC 3.1.3.-, 3.1.3.36, 3.1.3.64), encoded by COBRAProtein506 or COBRAProtein726 or COBRAProtein798. PMID 22345606.
- H2O + 1-phosphatidyl-1D-myo-inositol 3,5-bisphosphate (1-18:1, 2-16:1) => phosphate + 1-phosphatidyl-1D-myo-inositol 3-phosphate (1-18:1, 2-16:1) in the cytoplasm. PI 3,5-P2 phosphatase (1-18:1, 2-16:1), cytoplasm (EC 3.1.3.-, 3.1.3.36), encoded by COBRAProtein726 or COBRAProtein798. PMID 22345606.
- H2O + 1-phosphatidyl-1D-myo-inositol 3-phosphate (1-18:1, 2-16:1) => phosphate + 1-phosphatidyl-1D-myo-inositol (1-18:1, 2-16:1) in the cytoplasm. PI 3-P phosphatase (1-18:1, 2-16:1), cytoplasm (EC 3.1.3.-, 3.1.3.36, 3.1.3.64), encoded by COBRAProtein506 or COBRAProtein726 or COBRAProtein798. PMID 22345606.
- H2O + 1-phosphatidyl-1D-myo-inositol 3,5-bisphosphate (1-16:0, 2-18:1) => phosphate + 1-phosphatidyl-1D-myo-inositol 3-phosphate (1-16:0, 2-18:1) in the cytoplasm. PI 3,5-P2 phosphatase (1-16:0, 2-18:1), cytoplasm (EC 3.1.3.-, 3.1.3.36), encoded by COBRAProtein726 or COBRAProtein798. PMID 22345606.
- H2O + 1-phosphatidyl-1D-myo-inositol 3-phosphate (1-16:0, 2-18:1) => phosphate + 1-phosphatidyl-1D-myo-inositol (1-16:0, 2-18:1) in the cytoplasm. PI 3-P phosphatase (1-16:0, 2-18:1), cytoplasm (EC 3.1.3.-, 3.1.3.36, 3.1.3.64), encoded by COBRAProtein506 or COBRAProtein726 or COBRAProtein798. PMID 22345606.
- H2O + 1-phosphatidyl-1D-myo-inositol 3,5-bisphosphate (1-16:1, 2-18:1) => phosphate + 1-phosphatidyl-1D-myo-inositol 3-phosphate (1-16:1, 2-18:1) in the cytoplasm. PI 3,5-P2 phosphatase (1-16:1, 2-18:1), cytoplasm (EC 3.1.3.-, 3.1.3.36), encoded by COBRAProtein726 or COBRAProtein798. PMID 22345606.
- H2O + 1-phosphatidyl-1D-myo-inositol 3-phosphate (1-16:1, 2-18:1) => phosphate + 1-phosphatidyl-1D-myo-inositol (1-16:1, 2-18:1) in the cytoplasm. PI 3-P phosphatase (1-16:1, 2-18:1), cytoplasm (EC 3.1.3.-, 3.1.3.36, 3.1.3.64), encoded by COBRAProtein506 or COBRAProtein726 or COBRAProtein798. PMID 22345606.
- H2O + 1-phosphatidyl-1D-myo-inositol 3,5-bisphosphate (1-18:0, 2-18:1) => phosphate + 1-phosphatidyl-1D-myo-inositol 3-phosphate (1-18:0, 2-18:1) in the cytoplasm. PI 3,5-P2 phosphatase (1-18:0, 2-18:1), cytoplasm (EC 3.1.3.-, 3.1.3.36), encoded by COBRAProtein726 or COBRAProtein798. PMID 22345606.
- H2O + 1-phosphatidyl-1D-myo-inositol 3-phosphate (1-18:0, 2-18:1) => phosphate + 1-phosphatidyl-1D-myo-inositol (1-18:0, 2-18:1) in the cytoplasm. PI 3-P phosphatase (1-18:0, 2-18:1), cytoplasm (EC 3.1.3.-, 3.1.3.36, 3.1.3.64), encoded by COBRAProtein506 or COBRAProtein726 or COBRAProtein798. PMID 22345606.
- H2O + 1-phosphatidyl-1D-myo-inositol 3,5-bisphosphate (1-18:1, 2-18:1) => phosphate + 1-phosphatidyl-1D-myo-inositol 3-phosphate (1-18:1, 2-18:1) in the cytoplasm. PI 3,5-P2 phosphatase (1-18:1, 2-18:1), cytoplasm (EC 3.1.3.-, 3.1.3.36), encoded by COBRAProtein726 or COBRAProtein798. PMID 22345606.
- H2O + 1-phosphatidyl-1D-myo-inositol 3-phosphate (1-18:1, 2-18:1) => phosphate + 1-phosphatidyl-1D-myo-inositol (1-18:1, 2-18:1) in the cytoplasm. PI 3-P phosphatase (1-18:1, 2-18:1), cytoplasm (EC 3.1.3.-, 3.1.3.36, 3.1.3.64), encoded by COBRAProtein506 or COBRAProtein726 or COBRAProtein798. PMID 22345606.
- H2O + 1-phosphatidyl-1D-myo-inositol 4,5-bisphosphate (1-16:0, 2-16:1) => phosphate + 1-phosphatidyl-1D-myo-inositol 4-phosphate (1-16:0, 2-16:1) in the cytoplasm. PI 4,5-P2 phosphatase (1-16:0, 2-16:1), cytoplasm (EC 3.1.3.-, 3.1.3.36), encoded by COBRAProtein429 or COBRAProtein726 or COBRAProtein798. PMID 22345606.
- H2O + 1-phosphatidyl-1D-myo-inositol 4-phosphate (1-16:0, 2-16:1) => phosphate + 1-phosphatidyl-1D-myo-inositol (1-16:0, 2-16:1) in the cytoplasm. PI 4-P phosphatase (1-16:0, 2-16:1), cytoplasm (EC 3.1.3.-, 3.1.3.36), encoded by COBRAProtein726 or COBRAProtein798. PMID 22345606.
- H2O + 1-phosphatidyl-1D-myo-inositol 4,5-bisphosphate (1-16:1, 2-16:1) => phosphate + 1-phosphatidyl-1D-myo-inositol 4-phosphate (1-16:1, 2-16:1) in the cytoplasm. PI 4,5-P2 phosphatase (1-16:1, 2-16:1), cytoplasm (EC 3.1.3.-, 3.1.3.36), encoded by COBRAProtein429 or COBRAProtein726 or COBRAProtein798. PMID 22345606.
- H2O + 1-phosphatidyl-1D-myo-inositol 4-phosphate (1-16:1, 2-16:1) => phosphate + 1-phosphatidyl-1D-myo-inositol (1-16:1, 2-16:1) in the cytoplasm. PI 4-P phosphatase (1-16:1, 2-16:1), cytoplasm (EC 3.1.3.-, 3.1.3.36), encoded by COBRAProtein726 or COBRAProtein798. PMID 22345606.
- H2O + 1-phosphatidyl-1D-myo-inositol 4,5-bisphosphate (1-18:0, 2-16:1) => phosphate + 1-phosphatidyl-1D-myo-inositol 4-phosphate (1-18:0, 2-16:1) in the cytoplasm. PI 4,5-P2 phosphatase (1-18:0, 2-16:1), cytoplasm (EC 3.1.3.-, 3.1.3.36), encoded by COBRAProtein429 or COBRAProtein726 or COBRAProtein798. PMID 22345606.
- H2O + 1-phosphatidyl-1D-myo-inositol 4-phosphate (1-18:0, 2-16:1) => phosphate + 1-phosphatidyl-1D-myo-inositol (1-18:0, 2-16:1) in the cytoplasm. PI 4-P phosphatase (1-18:0, 2-16:1), cytoplasm (EC 3.1.3.-, 3.1.3.36), encoded by COBRAProtein726 or COBRAProtein798. PMID 22345606.
- H2O + 1-phosphatidyl-1D-myo-inositol 4,5-bisphosphate (1-18:1, 2-16:1) => phosphate + 1-phosphatidyl-1D-myo-inositol 4-phosphate (1-18:1, 2-16:1) in the cytoplasm. PI 4,5-P2 phosphatase (1-18:1, 2-16:1), cytoplasm (EC 3.1.3.-, 3.1.3.36), encoded by COBRAProtein429 or COBRAProtein726 or COBRAProtein798. PMID 22345606.
- H2O + 1-phosphatidyl-1D-myo-inositol 4-phosphate (1-18:1, 2-16:1) => phosphate + 1-phosphatidyl-1D-myo-inositol (1-18:1, 2-16:1) in the cytoplasm. PI 4-P phosphatase (1-18:1, 2-16:1), cytoplasm (EC 3.1.3.-, 3.1.3.36), encoded by COBRAProtein726 or COBRAProtein798. PMID 22345606.
- H2O + 1-phosphatidyl-1D-myo-inositol 4,5-bisphosphate (1-16:0, 2-18:1) => phosphate + 1-phosphatidyl-1D-myo-inositol 4-phosphate (1-16:0, 2-18:1) in the cytoplasm. PI 4,5-P2 phosphatase (1-16:0, 2-18:1), cytoplasm (EC 3.1.3.-, 3.1.3.36), encoded by COBRAProtein429 or COBRAProtein726 or COBRAProtein798. PMID 22345606.
- H2O + 1-phosphatidyl-1D-myo-inositol 4-phosphate (1-16:0, 2-18:1) => phosphate + 1-phosphatidyl-1D-myo-inositol (1-16:0, 2-18:1) in the cytoplasm. PI 4-P phosphatase (1-16:0, 2-18:1), cytoplasm (EC 3.1.3.-, 3.1.3.36), encoded by COBRAProtein726 or COBRAProtein798. PMID 22345606.
- H2O + 1-phosphatidyl-1D-myo-inositol 4,5-bisphosphate (1-16:1, 2-18:1) => phosphate + 1-phosphatidyl-1D-myo-inositol 4-phosphate (1-16:1, 2-18:1) in the cytoplasm. PI 4,5-P2 phosphatase (1-16:1, 2-18:1), cytoplasm (EC 3.1.3.-, 3.1.3.36), encoded by COBRAProtein429 or COBRAProtein726 or COBRAProtein798. PMID 22345606.
- H2O + 1-phosphatidyl-1D-myo-inositol 4-phosphate (1-16:1, 2-18:1) => phosphate + 1-phosphatidyl-1D-myo-inositol (1-16:1, 2-18:1) in the cytoplasm. PI 4-P phosphatase (1-16:1, 2-18:1), cytoplasm (EC 3.1.3.-, 3.1.3.36), encoded by COBRAProtein726 or COBRAProtein798. PMID 22345606.
- H2O + 1-phosphatidyl-1D-myo-inositol 4,5-bisphosphate (1-18:0, 2-18:1) => phosphate + 1-phosphatidyl-1D-myo-inositol 4-phosphate (1-18:0, 2-18:1) in the cytoplasm. PI 4,5-P2 phosphatase (1-18:0, 2-18:1), cytoplasm (EC 3.1.3.-, 3.1.3.36), encoded by COBRAProtein429 or COBRAProtein726 or COBRAProtein798. PMID 22345606.
- H2O + 1-phosphatidyl-1D-myo-inositol 4-phosphate (1-18:0, 2-18:1) => phosphate + 1-phosphatidyl-1D-myo-inositol (1-18:0, 2-18:1) in the cytoplasm. PI 4-P phosphatase (1-18:0, 2-18:1), cytoplasm (EC 3.1.3.-, 3.1.3.36), encoded by COBRAProtein726 or COBRAProtein798. PMID 22345606.
- H2O + 1-phosphatidyl-1D-myo-inositol 4,5-bisphosphate (1-18:1, 2-18:1) => phosphate + 1-phosphatidyl-1D-myo-inositol 4-phosphate (1-18:1, 2-18:1) in the cytoplasm. PI 4,5-P2 phosphatase (1-18:1, 2-18:1), cytoplasm (EC 3.1.3.-, 3.1.3.36), encoded by COBRAProtein429 or COBRAProtein726 or COBRAProtein798. PMID 22345606.
- H2O + 1-phosphatidyl-1D-myo-inositol 4-phosphate (1-18:1, 2-18:1) => phosphate + 1-phosphatidyl-1D-myo-inositol (1-18:1, 2-18:1) in the cytoplasm. PI 4-P phosphatase (1-18:1, 2-18:1), cytoplasm (EC 3.1.3.-, 3.1.3.36), encoded by COBRAProtein726 or COBRAProtein798. PMID 22345606.
- H2O + 1-phosphatidyl-1D-myo-inositol 4,5-bisphosphate (1-16:0, 2-16:1) => phosphate + 1-phosphatidyl-1D-myo-inositol 4-phosphate (1-16:0, 2-16:1) in the endoplasmic reticulum membrane. PI 4,5-P2 phosphatase (1-16:0, 2-16:1), ER membrane (EC 3.1.3.36), encoded by COBRAProtein773. PMID 22345606.
- H2O + 1-phosphatidyl-1D-myo-inositol 4-phosphate (1-16:0, 2-16:1) => phosphate + 1-phosphatidyl-1D-myo-inositol (1-16:0, 2-16:1) in the endoplasmic reticulum membrane. PI 4-P phosphatase (1-16:0, 2-16:1), ER membrane (EC 3.1.3.-), encoded by COBRAProtein554. PMID 22345606.
- H2O + 1-phosphatidyl-1D-myo-inositol 4,5-bisphosphate (1-16:1, 2-16:1) => phosphate + 1-phosphatidyl-1D-myo-inositol 4-phosphate (1-16:1, 2-16:1) in the endoplasmic reticulum membrane. PI 4,5-P2 phosphatase (1-16:1, 2-16:1), ER membrane (EC 3.1.3.36), encoded by COBRAProtein773. PMID 22345606.
- H2O + 1-phosphatidyl-1D-myo-inositol 4-phosphate (1-16:1, 2-16:1) => phosphate + 1-phosphatidyl-1D-myo-inositol (1-16:1, 2-16:1) in the endoplasmic reticulum membrane. PI 4-P phosphatase (1-16:1, 2-16:1), ER membrane (EC 3.1.3.-), encoded by COBRAProtein554. PMID 22345606.
- H2O + 1-phosphatidyl-1D-myo-inositol 4,5-bisphosphate (1-18:0, 2-16:1) => phosphate + 1-phosphatidyl-1D-myo-inositol 4-phosphate (1-18:0, 2-16:1) in the endoplasmic reticulum membrane. PI 4,5-P2 phosphatase (1-18:0, 2-16:1), ER membrane (EC 3.1.3.36), encoded by COBRAProtein773. PMID 22345606.
- H2O + 1-phosphatidyl-1D-myo-inositol 4-phosphate (1-18:0, 2-16:1) => phosphate + 1-phosphatidyl-1D-myo-inositol (1-18:0, 2-16:1) in the endoplasmic reticulum membrane. PI 4-P phosphatase (1-18:0, 2-16:1), ER membrane (EC 3.1.3.-), encoded by COBRAProtein554. PMID 22345606.
- H2O + 1-phosphatidyl-1D-myo-inositol 4,5-bisphosphate (1-18:1, 2-16:1) => phosphate + 1-phosphatidyl-1D-myo-inositol 4-phosphate (1-18:1, 2-16:1) in the endoplasmic reticulum membrane. PI 4,5-P2 phosphatase (1-18:1, 2-16:1), ER membrane (EC 3.1.3.36), encoded by COBRAProtein773. PMID 22345606.
- H2O + 1-phosphatidyl-1D-myo-inositol 4-phosphate (1-18:1, 2-16:1) => phosphate + 1-phosphatidyl-1D-myo-inositol (1-18:1, 2-16:1) in the endoplasmic reticulum membrane. PI 4-P phosphatase (1-18:1, 2-16:1), ER membrane (EC 3.1.3.-), encoded by COBRAProtein554. PMID 22345606.
- H2O + 1-phosphatidyl-1D-myo-inositol 4,5-bisphosphate (1-16:0, 2-18:1) => phosphate + 1-phosphatidyl-1D-myo-inositol 4-phosphate (1-16:0, 2-18:1) in the endoplasmic reticulum membrane. PI 4,5-P2 phosphatase (1-16:0, 2-18:1), ER membrane (EC 3.1.3.36), encoded by COBRAProtein773. PMID 22345606.
- H2O + 1-phosphatidyl-1D-myo-inositol 4-phosphate (1-16:0, 2-18:1) => phosphate + 1-phosphatidyl-1D-myo-inositol (1-16:0, 2-18:1) in the endoplasmic reticulum membrane. PI 4-P phosphatase (1-16:0, 2-18:1), ER membrane (EC 3.1.3.-), encoded by COBRAProtein554. PMID 22345606.
- H2O + 1-phosphatidyl-1D-myo-inositol 4,5-bisphosphate (1-16:1, 2-18:1) => phosphate + 1-phosphatidyl-1D-myo-inositol 4-phosphate (1-16:1, 2-18:1) in the endoplasmic reticulum membrane. PI 4,5-P2 phosphatase (1-16:1, 2-18:1), ER membrane (EC 3.1.3.36), encoded by COBRAProtein773. PMID 22345606.
- H2O + 1-phosphatidyl-1D-myo-inositol 4-phosphate (1-16:1, 2-18:1) => phosphate + 1-phosphatidyl-1D-myo-inositol (1-16:1, 2-18:1) in the endoplasmic reticulum membrane. PI 4-P phosphatase (1-16:1, 2-18:1), ER membrane (EC 3.1.3.-), encoded by COBRAProtein554. PMID 22345606.
- H2O + 1-phosphatidyl-1D-myo-inositol 4,5-bisphosphate (1-18:0, 2-18:1) => phosphate + 1-phosphatidyl-1D-myo-inositol 4-phosphate (1-18:0, 2-18:1) in the endoplasmic reticulum membrane. PI 4,5-P2 phosphatase (1-18:0, 2-18:1), ER membrane (EC 3.1.3.36), encoded by COBRAProtein773. PMID 22345606.
- H2O + 1-phosphatidyl-1D-myo-inositol 4-phosphate (1-18:0, 2-18:1) => phosphate + 1-phosphatidyl-1D-myo-inositol (1-18:0, 2-18:1) in the endoplasmic reticulum membrane. PI 4-P phosphatase (1-18:0, 2-18:1), ER membrane (EC 3.1.3.-), encoded by COBRAProtein554. PMID 22345606.
- H2O + 1-phosphatidyl-1D-myo-inositol 4,5-bisphosphate (1-18:1, 2-18:1) => phosphate + 1-phosphatidyl-1D-myo-inositol 4-phosphate (1-18:1, 2-18:1) in the endoplasmic reticulum membrane. PI 4,5-P2 phosphatase (1-18:1, 2-18:1), ER membrane (EC 3.1.3.36), encoded by COBRAProtein773. PMID 22345606.
- H2O + 1-phosphatidyl-1D-myo-inositol 4-phosphate (1-18:1, 2-18:1) => phosphate + 1-phosphatidyl-1D-myo-inositol (1-18:1, 2-18:1) in the endoplasmic reticulum membrane. PI 4-P phosphatase (1-18:1, 2-18:1), ER membrane (EC 3.1.3.-), encoded by COBRAProtein554. PMID 22345606.